One subsystem of Path2Models BMID000000142708, a genome-scale metabolic model of Oligotropha carboxidovorans (strain ATCC 49405 / DSM 1227 / OM5): 14 reactions and 20 genes.
The model assigns no subsystems; reactions are grouped by the KEGG pathway of their KEGG reaction, so a group may be only a fragment of its pathway. Arrows are two-way because the pipeline did not curate directions.

- H(+) + UDP-N-acetylmuramoyl-L-alanyl-D-glutamyl-6-carboxy-L-lysyl-D-alanyl-D-alanine + ADP + phosphate <-> UDP-N-acetylmuramoyl-L-alanyl-D-gamma-glutamyl-meso-2,6-diaminoheptanedioate(4-) + ATP + D-alanyl-D-alanine in the intracellular. UDP-N-acetylmuramoyl-L-alanyl-D-glutamyl-meso-2,6-diaminoheptanedioate:D-alanyl-D-alanine ligase(ADP-forming) (EC 6.3.2.10, 6.3.2.15), encoded by OCA5_c27310 or MetaCyc_GJPZ_2731_MONOMER. KEGG R04617.
- H(+) + D-alanyl-D-alanine + ADP + phosphate <-> 2 D-alanine zwitterion + ATP in the intracellular. D-alanine:D-alanine ligase (ADP-forming) (EC 6.3.2.4), encoded by OCA5_c27220 or MetaCyc_GJPZ_2722_MONOMER. KEGG R01150.
- H(+) + ADP + UDP-N-acetyl-alpha-D-muramoyl-L-alanyl-gamma-D-glutamyl-L-lysyl-D-alanyl-D-alanine + phosphate <-> ATP + D-alanyl-D-alanine + UDP-N-acetylmuramoyl-L-alanyl-D-gamma-glutamyl-L-lysine(3-) in the intracellular. UDP-N-acetylmuramoyl-L-alanyl-D-glutamyl-L-lysine:alanyl-D-alanine ligase (ADP-forming) (EC 6.3.2.10), encoded by OCA5_c27310. KEGG R04573.
- H(+) + UDP-N-acetylmuramoyl-L-alanyl-D-gamma-glutamyl-meso-2,6-diaminoheptanedioate(4-) + ADP + phosphate <-> ATP + meso-2,6-diaminopimelic acid dizwitterion + UDP-N-acetylmuramoyl-L-alanyl-D-glutamate(4-) in the intracellular. UDP-N-acetylmuramoyl-L-alanyl-D-glutamate:(L)-meso-2,6-diaminoheptanedioate gamma-ligase (ADP-forming) (EC 6.3.2.13), encoded by OCA5_c27320 or MetaCyc_GJPZ_2732_MONOMER. KEGG R02788.
- H(+) + ADP + phosphate + UDP-N-acetylmuramoyl-L-alanyl-D-glutamate(4-) <-> UDP-N-acetylmuramoyl-L-alaninate(3-) + ATP + D-glutamate in the intracellular. UDP-N-acetylmuramoyl-L-alanine:D-glutamate ligase(ADP-forming) (EC 6.3.2.9), encoded by OCA5_c27280 or MetaCyc_GJPZ_2728_MONOMER. KEGG R02783.
- H(+) + UDP-N-acetylmuramoyl-L-alaninate(3-) + ADP + phosphate <-> ATP + L-alanine zwitterion + UDP-N-acetyl-alpha-D-muramate in the intracellular. UDP-N-acetylmuramate:L-alanine ligase (ADP-forming) (EC 6.3.2.8), encoded by OCA5_c27250 or MetaCyc_GJPZ_2725_MONOMER. KEGG R03193.
- H(+) + NADH(2-) + UDP-N-acetyl-3-O-(1-carboxylatovinyl)-alpha-D-glucosamine <-> UDP-N-acetyl-alpha-D-muramate + NAD(+) in the intracellular. UDP-N-acetylmuramate:NADP+ oxidoreductase (EC 1.1.1.158), encoded by OCA5_c27240. KEGG R03191.
- H(+) + UDP-N-acetyl-3-O-(1-carboxylatovinyl)-alpha-D-glucosamine + NADPH <-> NADP(+) + UDP-N-acetyl-alpha-D-muramate in the intracellular. UDP-N-acetylmuramate:NADP+ oxidoreductase (EC 1.1.1.158), encoded by OCA5_c27240 or MetaCyc_GJPZ_2724_MONOMER. KEGG R03192.
- H2O + Undecaprenyl diphosphate <-> H(+) + ditrans,octacis-undecaprenyl phosphate + phosphate in the intracellular. undecaprenyl-diphosphate phosphohydrolase (EC 3.6.1.27), encoded by OCA5_c00850 or MetaCyc_GJPZ_85_MONOMER. KEGG R05627.
- undecaprenyldiphosphonato-N-acetylmuramoyl-L-alanyl-D-gamma-glutamyl-L-lysyl-D-alanyl-D-alanine + UMP(2-) <-> UDP-N-acetyl-alpha-D-muramoyl-L-alanyl-gamma-D-glutamyl-L-lysyl-D-alanyl-D-alanine + ditrans,octacis-undecaprenyl phosphate in the intracellular. UDPMurAc(oyl-L-Ala-D-gamma-Glu-L-Lys-D-Ala-D-Ala):undecaprenyl-phosphate phospho-N-acetylmuramoyl-pentapeptide-transferase (EC 2.7.8.13), encoded by OCA5_c27300. KEGG R05629.
- UDP-N-acetylmuramoyl-L-alanyl-D-glutamyl-6-carboxy-L-lysyl-D-alanyl-D-alanine + ditrans,octacis-undecaprenyl phosphate <-> N-acetylmuramoyl-L-alanyl-D-glutamyl-meso-2,6-diaminopimelyl-D-alanyl-D-alanine-diphosphoundecaprenol + UMP(2-) in the intracellular. UDP-N-acetylmuramoyl-L-alanyl-gamma-D-glutamyl-meso-2,6-diaminopimeloyl-D-alanyl-D-alanine:undecaprenyl-phosphate phospho-N-acetylmuramoyl-pentapeptide-transferase (EC 2.7.8.13), encoded by OCA5_c27300 or MetaCyc_GJPZ_2730_MONOMER. KEGG R05630.
- H(+) + N-acetylmuramoyl-L-alanyl-D-glutamyl-meso-2,6-diaminopimelyl-D-alanyl-D-alanine-diphosphoundecaprenyl-N-acetylglucosamine + UDP <-> N-acetylmuramoyl-L-alanyl-D-glutamyl-meso-2,6-diaminopimelyl-D-alanyl-D-alanine-diphosphoundecaprenol + UDP-N-acetyl-alpha-D-glucosamine(2-) in the intracellular. UDP-N-acetyl-D-glucosamine:undecaprenyl-diphospho-N-acetylmuramoyl-L-alanyl-gamma-D-glutamyl-meso-2,6-diaminopimeloyl-D-alanyl-D-alanine 4-beta-N-acetylglucosaminlytransferase (EC 2.4.1.227), encoded by OCA5_c27260 or MetaCyc_GJPZ_2726_MONOMER. KEGG R05032, R06174.
- UDP-N-acetyl-alpha-D-glucosamine(2-) + phosphoenolpyruvate <-> UDP-N-acetyl-3-O-(1-carboxylatovinyl)-alpha-D-glucosamine + phosphate in the intracellular. Phosphoenolpyruvate:UDP-N-acetyl-D-glucosamine 1-carboxyvinyl-transferase (EC 2.5.1.7), encoded by OCA5_c32220 or MetaCyc_GJPZ_3220_MONOMER. KEGG R00660.
- H(+) + undecaprenyldiphosphonato-N-acetyl-(N-acetylglucosaminyl)muramoyl-L-alanyl-gamma-D-glutamyl-L-lysyl-D-alanyl-D-alanine + UDP <-> undecaprenyldiphosphonato-N-acetylmuramoyl-L-alanyl-D-gamma-glutamyl-L-lysyl-D-alanyl-D-alanine + UDP-N-acetyl-alpha-D-glucosamine(2-) in the intracellular. UDP-N-acetyl-D-glucosamine:N-acetyl-alpha-D-muramyl(oyl-L-Ala-gamma-D-Glu-L-Lys-D-Ala-D-Ala)-diphosphoundecaprenol 4-beta-N-acetylglucosaminlytransferase (EC 2.4.1.227), encoded by OCA5_c27260 or MetaCyc_GJPZ_2726_MONOMER. KEGG R05662, R06173.

Genes: OCA5_c27310, MetaCyc_GJPZ_2731_MONOMER, OCA5_c27320, MetaCyc_GJPZ_2732_MONOMER, OCA5_c27250, MetaCyc_GJPZ_2725_MONOMER, OCA5_c27280, MetaCyc_GJPZ_2728_MONOMER, OCA5_c27220, MetaCyc_GJPZ_2722_MONOMER, OCA5_c32220, MetaCyc_GJPZ_3220_MONOMER, OCA5_c27240, MetaCyc_GJPZ_2724_MONOMER, OCA5_c00850, MetaCyc_GJPZ_85_MONOMER, OCA5_c27260, MetaCyc_GJPZ_2726_MONOMER, OCA5_c27300, MetaCyc_GJPZ_2730_MONOMER

Subsystem: Peptidoglycan biosynthesis